One subsystem of The Consensus Genome-Scale Metabolic Model of Yeast (hongzhonglu/digital_cell_course), a genome-scale metabolic model of Saccharomyces cerevisiae S288C: 23 reactions and 24 genes.

- ATP + L-alanine + tRNA(Ala) -> Ala-tRNA(Ala) + AMP + diphosphate in the cytoplasm. alanyl-tRNA synthetase (EC 6.1.1.7), encoded by ALA1. PMID 7761427.
- ATP + L-arginine + tRNA(Arg) -> AMP + Arg-tRNA(Arg) + diphosphate in the cytoplasm. arginyl-tRNA synthetase (EC 6.1.1.19), encoded by YDR341C.
- ATP + L-asparagine + tRNA(Asn) -> AMP + Asn-tRNA(Asn) + diphosphate in the cytoplasm. Asparaginyl-tRNA synthetase (EC 6.1.1.22), encoded by DED81. PMID 9605503.
- ATP + L-aspartate + tRNA(Asp) -> AMP + Asp-tRNA(Asp) + diphosphate in the cytoplasm. Aspartyl-tRNA synthetase (EC 6.1.1.12), encoded by DPS1. PMID 3902099.
- ATP + L-cysteine + tRNA(Cys) -> AMP + Cys-tRNA(Cys) + diphosphate in the cytoplasm. cysteinyl-tRNA synthetase (EC 6.1.1.16), encoded by CRS1. PMID 9523015.
- ATP + L-glutamine + tRNA(Gln) -> AMP + diphosphate + Gln-tRNA(Gln) in the cytoplasm. glutaminyl-tRNA synthetase (EC 6.1.1.18), encoded by GLN4. PMID 2991203.
- ATP + L-glutamate + tRNA(Glu) -> AMP + diphosphate + Glu-tRNA(Glu) in the cytoplasm. glutamyl-tRNA synthetase (EC 6.1.1.17), encoded by GUS1.
- ATP + L-glycine + tRNA(Gly) -> AMP + diphosphate + Gly-tRNA(Gly) in the cytoplasm. glycyl-tRNA synthetase (EC 6.1.1.14), encoded by GRS1 or GRS2. PMID 10874035.
- ATP + L-histidine + tRNA(His) -> AMP + diphosphate + His-tRNA(His) in the cytoplasm. histidyl-tRNA synthetase (EC 6.1.1.21), encoded by HTS1. PMID 1459448.
- ATP + L-histidine + tRNA(His) -> AMP + diphosphate + His-tRNA(His) in the mitochondrion. histidyl-tRNA synthetase (EC 6.1.1.21), encoded by HTS1. PMID 1459448.
- ATP + L-isoleucine + tRNA(Ile) -> AMP + diphosphate + Ile-tRNA(Ile) in the cytoplasm. isoleucyl-tRNA synthetase (EC 6.1.1.5), encoded by ILS1. PMID 7619074.
- ATP + L-leucine + tRNA(Leu) -> AMP + diphosphate + Leu-tRNA(Leu) in the cytoplasm. leucyl-tRNA synthetase (EC 6.1.1.4), encoded by CDC60. PMID 9742237.
- ATP + L-lysine + tRNA(Lys) -> AMP + diphosphate + Lys-tRNA(Lys) in the cytoplasm. lysyl-tRNA synthetase (EC 6.1.1.6), encoded by KRS1. PMID 2903861.
- ATP + L-lysine + tRNA(Lys) -> AMP + diphosphate + Lys-tRNA(Lys) in the mitochondrion. lysyl-tRNA synthetase (EC 6.1.1.6), encoded by MSK1. PMID 2016746.
- ATP + L-methionine + tRNA(Met) -> AMP + diphosphate + Met-tRNA(Met) in the cytoplasm. methionyl-tRNA synthetase (EC 6.1.1.10), encoded by MES1. PMID 6304034.
- ATP + L-phenylalanine + tRNA(Phe) -> AMP + diphosphate + Phe-tRNA(Phe) in the cytoplasm. phenylalanyl-tRNA synthetase (EC 6.1.1.20), encoded by FRS2 and FRS1. PMID 3049607.
- ATP + L-proline + tRNA(Pro) -> AMP + diphosphate + Pro-tRNA(Pro) in the cytoplasm. prolyl-tRNA synthetase (EC 6.1.1.15), encoded by YHR020W. model.S(601,719) curated (PR #222)
- ATP + L-serine + tRNA(Ser) -> AMP + diphosphate + Ser-tRNA(Ser) in the cytoplasm. seryl-tRNA synthetase (EC 6.1.1.11), encoded by SES1 or DIA4. PMID 3031581.
- ATP + L-threonine + tRNA(Thr) -> AMP + diphosphate + Thr-tRNA(Thr) in the cytoplasm. threonyl-tRNA synthetase (EC 6.1.1.3), encoded by THS1. PMID 2995918.
- ATP + L-tryptophan + tRNA(Trp) -> AMP + diphosphate + Trp-tRNA(Trp) in the cytoplasm. tryptophanyl-tRNA synthetase (EC 6.1.1.2), encoded by WRS1. PMID 9046085.
- ATP + L-tyrosine + tRNA(Tyr) -> AMP + diphosphate + Tyr-tRNA(Tyr) in the cytoplasm. tyrosyl-tRNA synthetase (EC 6.1.1.1), encoded by TYS1. PMID 8509419.
- ATP + L-valine + tRNA(Val) -> AMP + diphosphate + Val-tRNA(Val) in the cytoplasm. valyl-tRNA synthetase (EC 6.1.1.9), encoded by VAS1. PMID 3294828.
- ATP + L-valine + tRNA(Val) -> AMP + diphosphate + Val-tRNA(Val) in the mitochondrion. valyl-tRNA synthetase (EC 6.1.1.9), encoded by VAS1. PMID 3294828.

Subsystem: tRNA metabolism